One subsystem of SRR9274634.asm1 (Gibbons-Lab/2021_microbiome_course_data), a genome-scale metabolic model of an organism or community that the file does not name: 4 reactions and 8 genes.
The model file names no subsystems; reactions are grouped by the subsystem or pathway that their identifiers have in BiGG, VMH, KEGG or MetaCyc, so a group may be only a fragment of its pathway.

1. Fatty acid biosynthesis (n-C14:1)
   Dodecanoyl-ACP (n-C12:0ACP) + 2 H+ + Malonyl-[acyl-carrier protein] + NADPH → Acyl carrier protein + CO2 + H2O + NADP+ + Cis-tetradec-7-enoyl-[acyl-carrier protein] (n-C14:1)  (cytosol)
   Genes: (k141_137_7 and k141_193_18 and k141_287_6 and k141_317_6 and k141_85_26) or (k141_193_18 and k141_26_2 and k141_287_6 and k141_317_6 and k141_85_26)

2. B-ketoacyl synthetase (octadecanoate), EC 2.3.1.41
   Acetyl-CoA + 23 H+ + 8 Malonyl CoA + 16 NADPH → 8 CO2 + 9 CoA + 7 H2O + 16 NADP+ + Octadecanoate (n-C18:0)  (cytosol)
   Genes: (k141_159_6 and k141_26_2 and k141_317_6 and k141_85_26) or (k141_193_18 and k141_26_2 and k141_317_6 and k141_85_26 and k141_96_3)

3. B-ketoacyl synthetase (n-C18:1)
   Acetyl-CoA + 22 H+ + 8 Malonyl CoA + 15 NADPH → 8 CO2 + 9 CoA + 7 H2O + 15 NADP+ + Octadecenoate (n-C18:1)  (cytosol)
   Genes: (k141_159_6 and k141_26_2 and k141_317_6 and k141_85_26) or (k141_193_18 and k141_26_2 and k141_317_6 and k141_85_26 and k141_96_3)

4. B-ketoacyl synthetase (n-C16:1)
   Acetyl-CoA + 19 H+ + 7 Malonyl CoA + 13 NADPH → 7 CO2 + 8 CoA + 6 H2O + Hexadecenoate (n-C16:1) + 13 NADP+  (cytosol)
   Genes: (k141_159_6 and k141_26_2 and k141_317_6 and k141_85_26) or (k141_193_18 and k141_26_2 and k141_317_6 and k141_85_26 and k141_96_3)

Subsystem: Fatty acid synthesis